# Terpenoid backbone biosynthesis - Bacillus thuringiensis serovar chinensis CT-43
KEGG pathway btc00900
Organism: Bacillus thuringiensis serovar chinensis CT-43 (Prokaryotes > Bacteria > Bacilli > Bacillus)
The steps and any description are KEGG's general ones. This genome's genes are matched to them by orthology.
Class: Metabolism > Metabolism of terpenoids and polyketides

## C5 isoprenoid biosynthesis, non-mevalonate pathway (module M00096, complete in this genome)
Step 1: D-Glyceraldehyde 3-phosphate + Pyruvate <=> 1-Deoxy-D-xylulose 5-phosphate. Pyruvate + D-Glyceraldehyde 3-phosphate <=> 1-Deoxy-D-xylulose 5-phosphate + CO2 (R05636, EC 2.2.1.7). Catalysed by 1-deoxy-D-xylulose-5-phosphate synthase: dxs (CT43_CH4191).
Step 2: 1-Deoxy-D-xylulose 5-phosphate => 2-C-Methyl-D-erythritol 4-phosphate. 2-C-Methyl-D-erythritol 4-phosphate + NADP+ <=> 1-Deoxy-D-xylulose 5-phosphate + NADPH + H+ (R05688, EC 1.1.1.267). Catalysed by 1-deoxy-D-xylulose-5-phosphate reductoisomerase: dxr1 (CT43_CH3270), dxr2 (CT43_CH3819).
Step 3: 2-C-Methyl-D-erythritol 4-phosphate => 4-(Cytidine 5'-diphospho)-2-C-methyl-D-erythritol. 2-C-Methyl-D-erythritol 4-phosphate + CTP <=> 4-(Cytidine 5'-diphospho)-2-C-methyl-D-erythritol + Diphosphate (R05633, EC 2.7.7.60). Catalysed by 2-C-methyl-D-erythritol 4-phosphate cytidylyltransferase: ispD (CT43_CH0082).
Step 4: 4-(Cytidine 5'-diphospho)-2-C-methyl-D-erythritol => 2-Phospho-4-(cytidine 5'-diphospho)-2-C-methyl-D-erythritol. 4-(Cytidine 5'-diphospho)-2-C-methyl-D-erythritol + ATP <=> 2-Phospho-4-(cytidine 5'-diphospho)-2-C-methyl-D-erythritol + ADP (R05634, EC 2.7.1.148). Catalysed by 4-diphosphocytidyl-2-C-methyl-D-erythritol kinase: ipk (CT43_CH0040).
Step 5: 2-Phospho-4-(cytidine 5'-diphospho)-2-C-methyl-D-erythritol => 2-C-Methyl-D-erythritol 2,4-cyclodiphosphate. 2-Phospho-4-(cytidine 5'-diphospho)-2-C-methyl-D-erythritol <=> 2-C-Methyl-D-erythritol 2,4-cyclodiphosphate + CMP (R05637, EC 4.6.1.12). Catalysed by 2-C-methyl-D-erythritol 2,4-cyclodiphosphate synthase: ispF (CT43_CH0083).
Step 6: 2-C-Methyl-D-erythritol 2,4-cyclodiphosphate => 1-Hydroxy-2-methyl-2-butenyl 4-diphosphate. 2-C-Methyl-D-erythritol 2,4-cyclodiphosphate + 2 Reduced ferredoxin <=> 1-Hydroxy-2-methyl-2-butenyl 4-diphosphate + H2O + 2 Oxidized ferredoxin (R08689, EC 1.17.7.1). Catalysed by (E)-4-hydroxy-3-methylbut-2-enyl-diphosphate synthase: ispG (CT43_CH4295). Alternatively: 1-Hydroxy-2-methyl-2-butenyl 4-diphosphate + H2O + Oxidized flavodoxin <=> 2-C-Methyl-D-erythritol 2,4-cyclodiphosphate + Reduced flavodoxin (R10859, EC 1.17.7.3). Catalysed by (E)-4-hydroxy-3-methylbut-2-enyl-diphosphate synthase: ispG.
Step 7: 1-Hydroxy-2-methyl-2-butenyl 4-diphosphate => Isopentenyl diphosphate. 1-Hydroxy-2-methyl-2-butenyl 4-diphosphate + 2 Reduced ferredoxin + 2 H+ <=> Isopentenyl diphosphate + 2 Oxidized ferredoxin + H2O (R05884, EC 1.17.7.4). Catalysed by 4-hydroxy-3-methylbut-2-en-1-yl diphosphate reductase: ispH (CT43_CH4304).
Step 8: Isopentenyl diphosphate <=> Dimethylallyl diphosphate (R01123, EC 5.3.3.2). Catalysed by isopentenyl-diphosphate Delta-isomerase: CT43_CH1426.

## C10-C20 isoprenoid biosynthesis, bacteria (module M00364, complete in this genome)
Step 1: Dimethylallyl diphosphate + Isopentenyl diphosphate => Geranyl diphosphate. Dimethylallyl diphosphate + Isopentenyl diphosphate <=> Diphosphate + Geranyl diphosphate (R01658, EC 2.5.1.1). Catalysed by geranylgeranyl diphosphate synthase, type II: ispA (CT43_CH4192).
Step 2: Geranyl diphosphate + Isopentenyl diphosphate => trans,trans-Farnesyl diphosphate. Geranyl diphosphate + Isopentenyl diphosphate <=> Diphosphate + trans,trans-Farnesyl diphosphate (R02003, EC 2.5.1.10). Catalysed by geranylgeranyl diphosphate synthase, type II: ispA.
Step 3: trans,trans-Farnesyl diphosphate + Isopentenyl diphosphate => Geranylgeranyl diphosphate. trans,trans-Farnesyl diphosphate + Isopentenyl diphosphate <=> Diphosphate + Geranylgeranyl diphosphate (R02061, EC 2.5.1.29). Catalysed by geranylgeranyl diphosphate synthase, type II: ispA.

## Further reactions
- Acetyl-CoA <=> Acetoacetyl-CoA. 2 Acetyl-CoA <=> CoA + Acetoacetyl-CoA (R00238, EC 2.3.1.9). Catalysed by acetyl-CoA C-acetyltransferase: CT43_CH3573, CT43_CH4029, CT43_CH5384.
- 1-Hydroxy-2-methyl-2-butenyl 4-diphosphate => Dimethylallyl diphosphate. Dimethylallyl diphosphate + 2 Oxidized ferredoxin + H2O <=> 1-Hydroxy-2-methyl-2-butenyl 4-diphosphate + 2 Reduced ferredoxin + 2 H+ (R08210, EC 1.17.7.4). Catalysed by 4-hydroxy-3-methylbut-2-en-1-yl diphosphate reductase: ispH.
- trans,trans-Farnesyl diphosphate => di-trans,poly-cis-Undecaprenyl diphosphate. trans,trans-Farnesyl diphosphate + 8 Isopentenyl diphosphate <=> di-trans,poly-cis-Undecaprenyl diphosphate + 8 Diphosphate (R06447, EC 2.5.1.31). Catalysed by undecaprenyl diphosphate synthase: uppS (CT43_CH3822).
- trans,trans-Farnesyl diphosphate => all-trans-Heptaprenyl diphosphate. trans,trans-Farnesyl diphosphate + 4 Isopentenyl diphosphate <=> all-trans-Heptaprenyl diphosphate + 4 Diphosphate (R09247, EC 2.5.1.30). Catalysed by heptaprenyl diphosphate synthase component 1: CT43_CH1439; heptaprenyl diphosphate synthase component 2: hepT (CT43_CH1441).

## Modules complete in this genome
- C10-C20 isoprenoid biosynthesis, bacteria (M00364)
- C5 isoprenoid biosynthesis, non-mevalonate pathway (M00096)
